# Cardiolipin Biosynthesis CL(a-13:0/i-17:0/i-17:0/i-24:0) (SMP0047083, PW047989)

Organism: Homo sapiens
Category: Disease

## Reactions
1. NADH + Dihydroxyacetone phosphate + Hydrogen Ion => NAD + Glycerol 3-phosphate; catalyst: Glycerol-3-phosphate dehydrogenase [NAD(+)], cytoplasmic (GPD1)
2. Anteisotridecanoyl-CoA + Glycerol 3-phosphate => Coenzyme A + LPA(a-13:0/0:0); catalyst: Glycerol-3-phosphate acyltransferase 1, mitochondrial (GPAM)
3. Isoheptadecanoyl-CoA + LPA(a-13:0/0:0) => Coenzyme A + PA(a-13:0/i-17:0); catalyst: 1-acyl-sn-glycerol-3-phosphate acyltransferase epsilon (AGPAT5)
4. Cytidine triphosphate + PA(a-13:0/i-17:0) => CDP-DG(a-13:0/i-17:0) + Pyrophosphate; catalyst: Phosphatidate cytidylyltransferase 2 (CDS2); EC 2.7.7.41
5. CDP-DG(a-13:0/i-17:0) + Glycerol 3-phosphate => Cytidine monophosphate + PGP(a-13:0/i-17:0); catalyst: CDP-diacylglycerol--glycerol-3-phosphate 3-phosphatidyltransferase, mitochondrial (PGS1); EC 2.7.8.5
6. Water + PGP(a-13:0/i-17:0) => Phosphate + PG(a-13:0/i-17:0); catalyst: Phosphatidylglycerophosphatase and protein-tyrosine phosphatase 1 (PTPMT1)
7. PG(a-13:0/i-17:0) + CDP-DG(i-17:0/i-24:0) => Cytidine monophosphate + CL(a-13:0/i-17:0/i-17:0/i-24:0); catalyst: Cardiolipin synthase (CRLS1)

## Linked pathways
Glycolysis via Dihydroxyacetone phosphate

## Proteins
Phosphatidate cytidylyltransferase 2 (CDS2, O95674); Cardiolipin synthase (CRLS1, Q9UJA2); CDP-diacylglycerol--glycerol-3-phosphate 3-phosphatidyltransferase, mitochondrial (PGS1, Q32NB8); Glycerol-3-phosphate acyltransferase 1, mitochondrial (GPAM, Q9HCL2); Glycerol-3-phosphate dehydrogenase [NAD(+)], cytoplasmic (GPD1, P21695); Phosphatidylglycerophosphatase and protein-tyrosine phosphatase 1 (PTPMT1, Q8WUK0); 1-acyl-sn-glycerol-3-phosphate acyltransferase epsilon (AGPAT5, Q9NUQ2)

## Metabolites
Anteisotridecanoyl-CoA; CDP-DG(a-13:0/i-17:0); CDP-DG(i-17:0/i-24:0); CL(a-13:0/i-17:0/i-17:0/i-24:0); Coenzyme A; Cytidine monophosphate; Cytidine triphosphate; Dihydroxyacetone phosphate; Glycerol 3-phosphate; Hydrogen Ion; Isoheptadecanoyl-CoA; LPA(a-13:0/0:0); NAD; NADH; PA(a-13:0/i-17:0); PG(a-13:0/i-17:0); PGP(a-13:0/i-17:0); Phosphate; Pyrophosphate; Water

## Description
Cardiolipin (CL) is an important component of the inner mitochondrial membrane where it constitutes about 20% of the total lipid composition. It is essential for the optimal function of numerous enzymes that are involved in mitochondrial energy metabolism. (Wikipedia) Cardiolipin biosynthesis occurs mainly in the mitochondria, but there also exists an alternative synthesis route for CDP-diacylglycerol that takes place in the endoplasmic reticulum. This second route may supplement this pathway. All membrane-localized enzymes are coloured dark green in the image. First, dihydroxyacetone phosphate (or glycerone phosphate) from glycolysis is used by the cytosolic enzyme glycerol-3-phosphate dehydrogenase [NAD(+)] to synthesize sn-glycerol 3-phosphate. Second, the mitochondrial outer membrane enzyme glycerol-3-phosphate acyltransferase esterifies an acyl-group to the sn-1 position of sn-glycerol 3-phosphate to form 1-acyl-sn-glycerol 3-phosphate (lysophosphatidic acid or LPA). Third, the enzyme 1-acyl-sn-glycerol-3-phosphate acyltransferase converts LPA into phosphatidic acid (PA or 1,2-diacyl-sn-glycerol 3-phosphate) by esterifying an acyl-group to the sn-2 position of the glycerol backbone. PA is then transferred to the inner mitochondrial membrane to continue cardiolipin synthesis. Fourth, magnesium-dependent phosphatidate cytidylyltransferase catalyzes the conversion of PA into CDP-diacylglycerol. Fifth, CDP-diacylglycerol--glycerol-3-phosphate 3-phosphatidyltransferase synthesizes phosphatidylglycerophosphate (PGP). Sixth, phosphatidylglycerophosphatase and protein-tyrosine phosphatase dephosphorylates PGP to form phosphatidylglycerol (PG). Last, cardiolipin synthase catalyzes the synthesis of cardiolipin by transferring a phosphatidyl group from a second CDP-diacylglycerol to PG. It requires a divalent metal cation cofactor. Newly synthesized cardiolipins undergo remodeling, a process carried out by the enzyme tafazzin. A mutated tafazzin gene disrupts this post-synthetic remodeling and causes Barth syndrome (BTHS), an X-linked human disease (PMID: 16973164). BTHS patients seem to lack acyl specificity and consequently, many potential cardiolipin species can exist (PMID: 16226238).

## References
PMID 16678169, PMID 21173190, PMID 22409430, PMID 18238778, PMID 16460752, PMID 24549054, PMID 7772607, PMID 14702039, PMID 17974005